Model Exported from COBRA Toolbox (emilpaulitz/PCM): MetaCyc:methylerythritol phosphate pathway I
Organism: an organism or community that the file does not name
6 reactions and 8 genes.

- [PR0101] Isopentenyl_diphosphate <-> Dimethylallyl_diphosphate in the chloroplast. isopentenyl-diphosphate Delta3-Delta2-isomerase (EC 5.3.3.2), encoded by ATKyr_1_3G11860 or ATKyr_1_5G24120.
- Nicotinamide adenine dinucleotide phosphate + 2-C-Methyl-D-erythritol_4-phosphate <-> Nicotinamide adenine dinucleotide phosphate - reduced + H+, proton + 1-Deoxy-D-xylulose_5-phosphate in the chloroplast. 1-deoxy-D-xylulose-5-phosphate_isomeroreductase (EC 1.1.1.267), encoded by ATKyr_1_5G61420.
- Pyruvate + H+, proton + Glyceraldehyde 3-phosphate -> CO2, carbon dioxide + 1-Deoxy-D-xylulose_5-phosphate in the chloroplast. 1-deoxy-D-xylulose-5-phosphate_synthase (EC 2.2.1.7), encoded by ATKyr_1_3G30770 or ATKyr_1_4G22950.
- Cytidine triphosphate + H+, proton + 2-C-Methyl-D-erythritol_4-phosphate <-> Diphosphate, Pyrophosphate + 4-Cytidine_5-diphospho-2-C-methyl-D-erythritol in the chloroplast. 2-C-methyl-D-erythritol 4-phosphate cytidylyltransferase (EC 2.7.7.60), encoded by ATKyr_1_2G12700.
- Adenosine 5-triphosphate + 4-Cytidine_5-diphospho-2-C-methyl-D-erythritol -> Adenosine 5-diphosphate + H+, proton + 2-Phospho-4-cytidine_5-diphospho-2-C-methyl-D-erythritol in the chloroplast. CDP-ME_kinase (EC 2.7.1.148), encoded by ATKyr_1_2G27640.
- 2-Phospho-4-cytidine_5-diphospho-2-C-methyl-D-erythritol -> Cytidine 5-monophosphate + 2-C-Methyl-D-erythritol 2 4-cyclodiphosphate in the chloroplast. 2-Phospho-4-(cytidine 5'-diphospho)-2-C-methyl-D-erythritol CMP-lyase (cyclizing) (EC 4.6.1.12), encoded by ATKyr_1_1G56910.

Genes: ATKyr_1_3G11860, ATKyr_1_5G24120, ATKyr_1_1G56910, ATKyr_1_3G30770, ATKyr_1_4G22950, ATKyr_1_5G61420, ATKyr_1_2G12700, ATKyr_1_2G27640